One subsystem of agita_genomic (mishakula-group/Dechloromonas_agitata_GSM), a genome-scale metabolic model of an organism or community that the file does not name: 3 reactions and 4 genes.

1. Acetate:CoA ligase (AMP-forming), EC 6.2.1.1
   ATP-c0 + CoA-c0 + Acetate-c0 -> PPi-c0 + H+-c0 + AMP-c0 + Acetyl-CoA-c0  (cytosol)
   Genes: NZ_KI912532_1_2342188_2344128 or NZ_KI912532_1_2902659_2904281 or NZ_KI912532_1_3363331_3361457 or NZ_KI912532_1_673582_671651

2. ATP:acetate adenylyltransferase, EC 6.2.1.1
   ATP-c0 + Acetate-c0 -> PPi-c0 + Acetyl adenylate-c0  (cytosol)
   Genes: NZ_KI912532_1_2342188_2344128 or NZ_KI912532_1_2902659_2904281 or NZ_KI912532_1_3363331_3361457 or NZ_KI912532_1_673582_671651

3. acetyl adenylate:CoA acetyltransferase, EC 6.2.1.1
   CoA-c0 + Acetyl adenylate-c0 -> H+-c0 + AMP-c0 + Acetyl-CoA-c0  (cytosol)
   Genes: NZ_KI912532_1_2342188_2344128 or NZ_KI912532_1_2902659_2904281 or NZ_KI912532_1_3363331_3361457 or NZ_KI912532_1_673582_671651

Subsystem: colupulone and cohumulone biosynthesis